Slividans (jrvalverde/adyn): Undecylprodigiosin Biosynthesis
Organism: Streptomyces coelicolor A3(2)
42 reactions and 22 genes.

1. L-prolyladenylate synthase
   H+ + ATP + L-Proline -> Diphosphate + L-prolyl-AMP  (cytoplasm)
   Genes: SCO5891

2. L-prolyladenylate-PCP transaminoacylase
   peptidyl carrier protein (redO) + L-prolyl-AMP -> H+ + AMP + L-prolyl-[peptidyl carrier protein] (redO)  (cytoplasm)
   Genes: SCO5889

3. L-prolyl-RedO oxidase
   2 FAD + L-prolyl-[peptidyl carrier protein] (redO) -> H+ + 2 FADH2 + L-pyrrolyl-[peptidyl carrier protein] (redO)  (cytoplasm)
   Genes: SCO5879

4. pyrrole-2-carboxyl intermediate transferase
   L-pyrrolyl-[peptidyl carrier protein] (redO) + redX-ketoacyl synthases domain -> peptidyl carrier protein (redO) + L-pyrrolyl-redX-ketoacyl synthases domain  (cytoplasm)
   Genes: SCO5878

5. beta-keto-beta-pyrrolyl-propanoyl-[acyl-carrier-protein] synthase
   H+ + L-pyrrolyl-redX-ketoacyl synthases domain + Malonyl-[acyl-carrier protein] (specific to RED(redN)) -> CO2 + redX-ketoacyl synthases domain + beta-keto-beta-pyrrolyl-propanoyl-[acyl-carrier-protein] (redN)  (cytoplasm)
   Genes: SCO5878 and SCO5890

6. L-serine acyltransferase/alpha-oxoamine synthase
   L-Serine + beta-keto-beta-pyrrolyl-propanoyl-[acyl-carrier-protein] (redN) -> H2O + CO2 + acyl carrier protein (specific to RED(redN)) + 4-hydroxy-2,2'-bipyrrole-5-methanol  (cytoplasm)
   Genes: SCO5890

7. Malonyl-CoA-ACP transacylase (undecylprodigiosin ACP (redN)), EC 2.3.1.39
   Malonyl-CoA + acyl carrier protein (specific to RED(redN)) <-> CoA + Malonyl-[acyl-carrier protein] (specific to RED(redN))  (cytoplasm)
   Genes: SCO2387 and SCO5890

8. 4-hydroxy-2,2'-bipyrrole-5-methanol methyltransferase
   S-Adenosyl-L-methionine + 4-hydroxy-2,2'-bipyrrole-5-methanol -> H+ + S-Adenosyl-L-homocysteine + 4-methoxy-2,2'-bipyrrole-5-methanol  (cytoplasm)
   Genes: SCO5895

9. 4-methoxy-2,2'-bipyrrole-5-methanol dehydrogenase
   NAD+ + 4-methoxy-2,2'-bipyrrole-5-methanol -> H+ + NADH + 4-methoxy-2,2'-bipyrrole-5-carboxaldehyde  (cytoplasm)

10. undecylprodigiosin synthase
   H2O + ATP + 2-undecylpyrrole + 4-methoxy-2,2'-bipyrrole-5-carboxaldehyde -> 2 H+ + AMP + 2 Phosphate + undecylprodigiosin  (cytoplasm)
   Genes: SCO5896

11. Malonyl-CoA-ACP transacylase (undecylprodigiosin ACP (redQ)), EC 2.3.1.39
   Malonyl-CoA + acyl carrier protein (specific to RED(redQ)) <-> CoA + Malonyl-[acyl-carrier protein] (specific to RED(redQ))  (cytoplasm)
   Genes: SCO2387 and SCO5887

12. 3-oxoacyl-[acyl-carrier-protein] synthase (n-C8:0), EC 2.3.1.41
   H+ + Malonyl-[acyl-carrier protein] (specific to RED(redQ)) + Hexanoyl-ACP (n-C6:0ACP) -> CO2 + acyl carrier protein (specific to RED(redQ)) + 3-Oxooctanoyl-[acyl-carrier protein]  (cytoplasm)
   Genes: SCO5886

13. 3-oxoacyl-[acyl-carrier-protein] reductase (n-C8:0), EC 1.1.1.100
   NADPH + H+ + 3-Oxooctanoyl-[acyl-carrier protein] <-> NADP+ + (R)-3-Hydroxyoctanoyl-[acyl-carrier protein]  (cytoplasm)
   Genes: SCO1815 or SCO1345 or SCO1346 or SCO4501 or SCO1831 or SCO4681 or SCO0330

14. 3-hydroxyacyl-[acyl-carrier-protein] dehydratase (n-C8:0), EC 4.2.1.58
   (R)-3-Hydroxyoctanoyl-[acyl-carrier protein] -> H2O + trans-Oct-2-enoyl-[acyl-carrier protein]  (cytoplasm)

15. enoyl-[acyl-carrier-protein] reductase (NADH) (n-C8:0), EC 1.3.1.9
   H+ + NADH + trans-Oct-2-enoyl-[acyl-carrier protein] -> NAD+ + Octanoyl-ACP (n-C8:0ACP)  (cytoplasm)
   Genes: SCO1814

16. 3-oxoacyl-[acyl-carrier-protein] synthase (n-C10:0), EC 2.3.1.41
   H+ + Malonyl-[acyl-carrier protein] (specific to RED(redQ)) + Octanoyl-ACP (n-C8:0ACP) -> CO2 + acyl carrier protein (specific to RED(redQ)) + 3-Oxodecanoyl-[acyl-carrier protein]  (cytoplasm)
   Genes: SCO5886

17. 3-oxoacyl-[acyl-carrier-protein] reductase (n-C10:0), EC 1.1.1.100
   NADPH + H+ + 3-Oxodecanoyl-[acyl-carrier protein] <-> NADP+ + (R)-3-Hydroxydecanoyl-[acyl-carrier protein]  (cytoplasm)
   Genes: SCO1815 or SCO1345 or SCO1346 or SCO4501 or SCO1831 or SCO4681 or SCO0330

18. 3-hydroxyacyl-[acyl-carrier-protein] dehydratase (n-C10:0), EC 4.2.1.58
   (R)-3-Hydroxydecanoyl-[acyl-carrier protein] -> H2O + trans-Dec-2-enoyl-[acyl-carrier protein]  (cytoplasm)

19. enoyl-[acyl-carrier-protein] reductase (NADH) (n-C10:0), EC 1.3.1.9
   H+ + NADH + trans-Dec-2-enoyl-[acyl-carrier protein] -> NAD+ + Decanoyl-ACP (n-C10:0ACP)  (cytoplasm)
   Genes: SCO1814

20. 3-oxoacyl-[acyl-carrier-protein] synthase (n-C12:0), EC 2.3.1.41
   H+ + Malonyl-[acyl-carrier protein] (specific to RED(redQ)) + Decanoyl-ACP (n-C10:0ACP) -> CO2 + acyl carrier protein (specific to RED(redQ)) + 3-Oxododecanoyl-[acyl-carrier protein]  (cytoplasm)
   Genes: SCO5886

21. 3-oxoacyl-[acyl-carrier-protein] reductase (n-C12:0), EC 1.1.1.100
   NADPH + H+ + 3-Oxododecanoyl-[acyl-carrier protein] <-> NADP+ + (R)-3-Hydroxydodecanoyl-[acyl-carrier protein]  (cytoplasm)
   Genes: SCO1815 or SCO1345 or SCO1346 or SCO4501 or SCO1831 or SCO4681 or SCO0330

22. 3-hydroxyacyl-[acyl-carrier-protein] dehydratase (n-C12:0), EC 4.2.1.58
   (R)-3-Hydroxydodecanoyl-[acyl-carrier protein] -> H2O + trans-Dodec-2-enoyl-[acyl-carrier protein]  (cytoplasm)

23. enoyl-[acyl-carrier-protein] reductase (NADH) (n-C12:0), EC 1.3.1.9
   H+ + NADH + trans-Dodec-2-enoyl-[acyl-carrier protein] -> NAD+ + Dodecanoyl-ACP (n-C12:0ACP) (redQ)  (cytoplasm)
   Genes: SCO1814

24. dodecanoyl-redQ thioesterase
   H2O + Dodecanoyl-ACP (n-C12:0ACP) (redQ) -> H+ + Dodecanoate (n-C12:0) + acyl carrier protein (specific to RED(redQ))  (cytoplasm)
   Genes: SCO5894

25. acyl-[acyl-carrier-protein] synthetase  (n-C12:0), EC 6.2.1.20
   ATP + Dodecanoate (n-C12:0) + acyl carrier protein (specific to RED(redL)) -> AMP + Diphosphate + Dodecanoyl-ACP (n-C12:0ACP) (redL)  (cytoplasm)
   Genes: SCO5892

26. 3-oxoacyl-[acyl-carrier-protein] synthase (n-C14:0), EC 2.3.1.41
   Malonyl-CoA + H+ + Dodecanoyl-ACP (n-C12:0ACP) (redL) -> CoA + CO2 + 3-Oxotetradecanoyl-[acyl-carrier protein]  (cytoplasm)
   Genes: SCO5892

27. glycine acyltransferase/alpha-oxoamine synthase
   Glycine + 3-Oxotetradecanoyl-[acyl-carrier protein] -> H2O + CO2 + acyl carrier protein (specific to RED(redL)) + 2-undecyl-4-pyrrolinone  (cytoplasm)
   Genes: SCO5892

28. dodecanoyl imtermediate transferase
   acyl carrier protein (specific to RED(redL)) + Dodecanoyl-ACP (n-C12:0ACP) (redQ) -> acyl carrier protein (specific to RED(redQ)) + Dodecanoyl-ACP (n-C12:0ACP) (redL)  (cytoplasm)
   Genes: SCO5892

29. 2-undecyl-4-pyrrolinone reductase/dehydratase
   H+ + NADH + 2-undecyl-4-pyrrolinone -> H2O + NAD+ + 2-undecylpyrrole  (cytoplasm)
   Genes: SCO5893

30. enoyl-[acyl-carrier-protein] reductase (NADPH) (n-C12:0), EC 1.3.1.10
   NADPH + H+ + trans-Dodec-2-enoyl-[acyl-carrier protein] -> NADP+ + Dodecanoyl-ACP (n-C12:0ACP) (redQ)  (cytoplasm)
   Genes: SCO1814

31. enoyl-[acyl-carrier-protein] reductase (NADPH) (n-C10:0), EC 1.3.1.10
   NADPH + H+ + trans-Dec-2-enoyl-[acyl-carrier protein] -> NADP+ + Decanoyl-ACP (n-C10:0ACP)  (cytoplasm)
   Genes: SCO1814

32. enoyl-[acyl-carrier-protein] reductase (NADPH) (n-C8:0), EC 1.3.1.10
   NADPH + H+ + trans-Oct-2-enoyl-[acyl-carrier protein] -> NADP+ + Octanoyl-ACP (n-C8:0ACP)  (cytoplasm)
   Genes: SCO1814

33. beta-ketoacyl-ACP synthase (2) (undecylprodigiosin ACP)
   H+ + Acetyl-CoA + Malonyl-[acyl-carrier protein] (specific to RED(redQ)) -> CoA + CO2 + Acetoacetyl-ACP (specific to RED(redQ))  (cytoplasm)
   Genes: SCO5888 and SCO5887

34. 3-oxoacyl-[acyl-carrier-protein] reductase (n-C4:0), EC 1.1.1.100
   NADPH + H+ + Acetoacetyl-ACP (specific to RED(redQ)) <-> NADP+ + (3R)-3-Hydroxyacyl-[acyl-carrier protein]  (cytoplasm)
   Genes: SCO1815 or SCO1345 or SCO1346 or SCO4501 or SCO1831 or SCO4681 or SCO0330

35. 3-hydroxyacyl-[acyl-carrier-protein] dehydratase (n-C4:0), EC 4.2.1.58
   (3R)-3-Hydroxyacyl-[acyl-carrier protein] -> H2O + But-2-enoyl-[acyl-carrier protein]  (cytoplasm)

36. enoyl-[acyl-carrier-protein] reductase (NADH) (n-C4:0), EC 1.3.1.9
   H+ + NADH + But-2-enoyl-[acyl-carrier protein] -> NAD+ + Butyryl-ACP (n-C4:0ACP)  (cytoplasm)
   Genes: SCO1814

37. 3-oxoacyl-[acyl-carrier-protein] synthase (n-C6:0), EC 2.3.1.41
   H+ + Malonyl-[acyl-carrier protein] (specific to RED(redQ)) + Butyryl-ACP (n-C4:0ACP) -> CO2 + acyl carrier protein (specific to RED(redQ)) + 3-Oxohexanoyl-[acyl-carrier protein]  (cytoplasm)
   Genes: SCO5886

38. 3-oxoacyl-[acyl-carrier-protein] reductase (n-C6:0), EC 1.1.1.100
   NADPH + H+ + 3-Oxohexanoyl-[acyl-carrier protein] <-> NADP+ + (R)-3-Hydroxyhexanoyl-[acyl-carrier protein]  (cytoplasm)
   Genes: SCO1815 or SCO1345 or SCO1346 or SCO4501 or SCO1831 or SCO4681 or SCO0330

39. 3-hydroxyacyl-[acyl-carrier-protein] dehydratase (n-C6:0), EC 4.2.1.58
   (R)-3-Hydroxyhexanoyl-[acyl-carrier protein] -> H2O + trans-Hex-2-enoyl-[acyl-carrier protein]  (cytoplasm)

40. enoyl-[acyl-carrier-protein] reductase (NADH) (n-C6:0), EC 1.3.1.9
   H+ + NADH + trans-Hex-2-enoyl-[acyl-carrier protein] -> NAD+ + Hexanoyl-ACP (n-C6:0ACP)  (cytoplasm)
   Genes: SCO1814

41. enoyl-[acyl-carrier-protein] reductase (NADPH) (n-C6:0), EC 1.3.1.10
   NADPH + H+ + trans-Hex-2-enoyl-[acyl-carrier protein] -> NADP+ + Hexanoyl-ACP (n-C6:0ACP)  (cytoplasm)
   Genes: SCO1814

42. enoyl-[acyl-carrier-protein] reductase (NADPH) (n-C4:0), EC 1.3.1.10
   NADPH + H+ + But-2-enoyl-[acyl-carrier protein] -> NADP+ + Butyryl-ACP (n-C4:0ACP)  (cytoplasm)
   Genes: SCO1814

Genes: SCO2387, SCO5887, SCO5886, SCO1815, SCO1345, SCO1346, SCO4501, SCO1831, SCO4681, SCO0330, SCO1814, SCO5888, SCO5894, SCO5892, SCO5893, SCO5891, SCO5889, SCO5879, SCO5878, SCO5890, SCO5895, SCO5896